Cardiolipin Biosynthesis CL(a-13:0/i-12:0/i-12:0/i-20:0)[rac] (SMP0430688)

Organism: Mus musculus
Category: Metabolite Pathway / Metabolic

Summary:
Cardiolipin (CL) is an important component of the inner mitochondrial membrane where it constitutes about 20% of the total lipid composition. It is essential for the optimal function of numerous enzymes that are involved in mitochondrial energy metabolism (Wikipedia). Cardiolipin biosynthesis occurs mainly in the mitochondria, but there also exists an alternative synthesis route for CDP-diacylglycerol that takes place in the endoplasmic reticulum. This second route may supplement this pathway. All membrane-localized enzymes are coloured dark green in the image. First, dihydroxyacetone phosphate (or glycerone phosphate) from glycolysis is used by the cytosolic enzyme glycerol-3-phosphate dehydrogenase [NAD(+)] to synthesize sn-glycerol 3-phosphate. Second, the mitochondrial outer membrane enzyme glycerol-3-phosphate acyltransferase esterifies an acyl-group to the sn-1 position of sn-glycerol 3-phosphate to form 1-acyl-sn-glycerol 3-phosphate (lysophosphatidic acid or LPA). Third, the enzyme 1-acyl-sn-glycerol-3-phosphate acyltransferase converts LPA into phosphatidic acid (PA or 1,2-diacyl-sn-glycerol 3-phosphate) by esterifying an acyl-group to the sn-2 position of the glycerol backbone. PA is then transferred to the inner mitochondrial membrane to continue cardiolipin synthesis. Fourth, magnesium-dependent phosphatidate cytidylyltransferase catalyzes the conversion of PA into CDP-diacylglycerol. Fifth, CDP-diacylglycerol--glycerol-3-phosphate 3-phosphatidyltransferase synthesizes phosphatidylglycerophosphate (PGP). Sixth, phosphatidylglycerophosphatase and protein-tyrosine phosphatase dephosphorylates PGP to form phosphatidylglycerol (PG). Last, cardiolipin synthase catalyzes the synthesis of cardiolipin by transferring a phosphatidyl group from a second CDP-diacylglycerol to PG. It requires a divalent metal cation cofactor.

Reactions among these elements:
1. Dihydroxyacetone phosphate + NADH => Glycerol 3-phosphate + NAD; enzyme: Glycerol-3-phosphate dehydrogenase [NAD(+)], cytoplasmic (Gpd1)
2. Anteisotridecanoyl-CoA + Glycerol 3-phosphate => Coenzyme A + LysoPA(a-13:0/0:0); enzyme: Glycerol-3-phosphate acyltransferase
3. LysoPA(a-13:0/0:0) + Isododecanoyl-CoA => PA(a-13:0/i-12:0) + Coenzyme A; enzyme: 1-Acyl-sn-glycerol-3-phosphate acyltransferase epsilon
4. Cytidine triphosphate + PA(a-13:0/i-12:0) => Pyrophosphate + CDP-DG(a-13:0/i-12:0); enzyme: Phosphatidate cytidylyltransferase 2
5. CDP-DG(a-13:0/i-12:0) + Glycerol 3-phosphate => PGP(a-13:0/i-12:0) + Cytidine monophosphate; enzyme: CDP-diacylglycerol--glycerol-3-phosphate 3-phosphatidyltransferase, mitochondrial

Proteins:
Glycerol-3-phosphate dehydrogenase [NAD(+)], cytoplasmic (Gpd1, P13707); Glycerol-3-phosphate dehydrogenase [NAD(+)], cytoplasmic (Gpd1, Q5DTS5); 1-Acyl-sn-glycerol-3-phosphate acyltransferase epsilon (Agpat5, Q9D1E8); 1-acyl-sn-glycerol-3-phosphate acyltransferase epsilon (Agpat5, Q8CGN6); Phosphatidate cytidylyltransferase 2 (Cds2, Q99L43); Phosphatidate cytidylyltransferase 2 (Cds2, Q6NSU1); CDP-diacylglycerol--glycerol-3-phosphate 3-phosphatidyltransferase, mitochondrial (Pgs1, Q8BHF7); CDP-diacylglycerol--glycerol-3-phosphate 3-phosphatidyltransferase, mitochondrial (Pgs1, Q8R4R7); Phosphatidylglycerophosphatase and protein-tyrosine phosphatase 1 (Ptpmt1, Q66GT5); Phosphatidylglycerophosphatase and protein-tyrosine phosphatase 1 (Ptpmt1, Q9D622); Glycerol-3-phosphate acyltransferase; Cardiolipin synthase

Genes in the diagram:
Gpam, Crls1

Metabolites:
Anteisotridecanoyl-CoA; CDP-DG(a-13:0/i-12:0); CDP-DG(i-12:0/i-20:0); Coenzyme A; Cytidine monophosphate; Cytidine triphosphate; Dihydroxyacetone phosphate; Glycerol 3-phosphate; Hydrogen Ion; Isododecanoyl-CoA; LysoPA(a-13:0/0:0); NAD; NADH; PA(a-13:0/i-12:0); PG(16:0/16:0); PGP(a-13:0/i-12:0); Phosphate; Pyrophosphate; Water

References:
PMID 3027100, PMID 3755721, PMID 3015943, PMID 1721057, PMID 16682971, PMID 16141072